Ubiquinone and other terpenoid-quinone biosynthesis in Gardnerella vaginalis
Subsystem of 2702.511 (emmamglass/bacterialvaginosis_interactions), a genome-scale metabolic model of Gardnerella vaginalis. It holds 7 reactions and 4 genes.
The model file names no subsystems; reactions are grouped by the subsystem or pathway that their identifiers have in BiGG, VMH, KEGG or MetaCyc, so a group may be only a fragment of its pathway.
Identifiers like gvg:HMPREF0421_20325 are KEGG genes, often of other species, which seem to stand in for this genome's matching genes.

1. Tyrosine Transaminase (rxn37937_c), EC 2.6.1.1, 2.6.1.5, 2.6.1.57
   L-Tyrosine + 2-Oxoglutarate ⇌ L-Glutamate + p-hydroxyphenylpyruvate  (cytosol)
   Genes: gvg:HMPREF0421_20325 or gvh:HMPREF9231_0222

2. R08774 (rxn15783_c), EC 2.1.1.201
   2-Polyprenyl-6-methoxy-1,4-benzoquinone + S-Adenosyl-L-methionine ⇌ 2-Polyprenyl-3-methyl-6-methoxy-1,4-benzoquinone + S-Adenosyl-homocysteine + H+  (cytosol)
   Genes: limn:HKT17_03515

3. S-Adenosyl-L-Methione:Demethylmenaquinone Methyltransferase (rxn06831_c), EC 2.1.1.163
   2dmmq7 + S-Adenosyl-L-methionine ⇌ mql7 + S-Adenosyl-homocysteine + H+  (cytosol)
   Genes: limn:HKT17_03515

4. S-adenosyl-L-methione:demethylmenaquinol methyltransferase (rxn16584_c), EC 2.1.1.163
   Demethylmenaquinol + S-Adenosyl-L-methionine ⇌ Menaquinol + S-Adenosyl-homocysteine + H+  (cytosol)
   Genes: limn:HKT17_03515

5. rxn03397_c, EC 2.1.1.201
   2-Octaprenyl-6-methoxy-1,4-benzoquinone + S-Adenosyl-L-methionine → 2-Octaprenyl-3-methyl-6-methoxy-1,4-benzoquinone + S-Adenosyl-homocysteine + H+  (cytosol)
   Genes: limn:HKT17_03515

6. rxn04673 (rxn04673_c), EC 2.5.1.-
   1-4-Dihydroxy-2-naphthoate + Phytyl diphosphate → Demethylphylloquinone + CO2 + PPi + 2 H+  (cytosol)
   Genes: gvh:HMPREF9231_0993

7. rxn04674 (rxn04674_c), EC 2.1.1.163
   Demethylphylloquinone + S-Adenosyl-L-methionine → Vitamin K1 + S-Adenosyl-homocysteine + H+  (cytosol)
   Genes: limn:HKT17_03515